coenzyme M biosynthesis II in Isoalcanivorax pacificus
Subsystem of Alcanivorax-pacificus (paromita98/RECONSTRUCTION-OF-GENOME-SCALE-METABOLIC-MODEL), a genome-scale metabolic model of Isoalcanivorax pacificus. It holds 7 reactions and 4 genes.

1. L-Aspartate:2-oxoglutarate aminotransferase (rxn00260_c0), EC 2.6.1.1
   2-Oxoglutarate + L-Aspartate <-> L-Glutamate + Oxaloacetate  (cytosol)
   Genes: NZ_CP004387_1_2312450_2313616 or NZ_CP004387_1_766804_765707

2. L-Phenylalanine:2-oxoglutarate aminotransferase (rxn00493_c0), EC 2.6.1.1, 2.6.1.57, 2.6.1.27
   2-Oxoglutarate + L-Phenylalanine <-> L-Glutamate + Phenylpyruvate  (cytosol)
   Genes: NZ_CP004387_1_2312459_2313628 or NZ_CP004387_1_766804_765707

3. L-Tyrosine:2-oxoglutarate aminotransferase (rxn00527_c0), EC 2.6.1.1
   2-Oxoglutarate + L-Tyrosine <-> L-Glutamate + p-hydroxyphenylpyruvate  (cytosol)
   Genes: NZ_CP004387_1_2312450_2313616 or NZ_CP004387_1_766804_765707 or NZ_CP004387_1_892379_893545

4. L-Cysteine:2-oxoglutarate aminotransferase (rxn00647_c0), EC 2.6.1.1
   2-Oxoglutarate + L-Cysteine <-> L-Glutamate + Mercaptopyruvate  (cytosol)
   Genes: NZ_CP004387_1_2312450_2313616 or NZ_CP004387_1_766804_765707

5. L-Cysteate:2-oxoglutarate aminotransferase (rxn01757_c0), EC 2.6.1.1
   2-Oxoglutarate + L-Cysteate <-> L-Glutamate + 3-Sulfopyruvate  (cytosol)
   Genes: NZ_CP004387_1_2312450_2313616 or NZ_CP004387_1_766804_765707

6. 3-Sulfino-L-alanine:2-oxoglutarate aminotransferase (rxn01906_c0), EC 2.6.1.1
   2-Oxoglutarate + 3-Sulfinoalanine <-> L-Glutamate + 3-Sulfinopyruvate  (cytosol)
   Genes: NZ_CP004387_1_2312450_2313616 or NZ_CP004387_1_766804_765707

7. L-erythro-4-Hydroxyglutamate:2-oxoglutarate aminotransferase (rxn15507_c0), EC 2.6.1.1
   2-Oxoglutarate + (2S,4R)-2-amino-4-hydroxypentanedioate <-> L-Glutamate + (2R)-2-hydroxy-4-oxopentanedioate  (cytosol)
   Genes: NZ_CP004387_1_2312450_2313616 or NZ_CP004387_1_766804_765707

Genes: NZ_CP004387_1_2312450_2313616, NZ_CP004387_1_766804_765707, NZ_CP004387_1_2312459_2313628, NZ_CP004387_1_892379_893545